iCN718 strain model 470.1575: Selenoamino acid metabolism
Organism: Acinetobacter baumannii strain 470.1575
7 reactions and 8 genes.

reaction | equation | compartment | EC | gene rule | PMID
Selenocystathionine L-homocysteine-lyase (deaminating), cytosol | H2O + Selenocystathionine → H+ + Ammonium + Pyruvate + Selenohomocysteine | cytosol | 4.4.1.8 | ABAYE0405 | -
Se-Adenosylselenohomocysteine hydrolase | H2O + Se-Adenosylselenohomocysteine ⇌ Adenosine + H+ + Selenohomocysteine | cytosol | 3.3.1.1 | ABAYE1142 | -
Se-Adenosylselenohomocysteine hydrolase | H2O + Se-Adenosylselenohomocysteine → Adenosine + Selenohomocysteine | cytosol | 3.3.1.1 | - | -
Selenomethionine adenosyltransferase | ATP C10H12N5O13P3 + H2O + Selenomethionine → Phosphate + Diphosphate + Se-Adenosylselenomethionine | cytosol | 2.5.1.6 | ABAYE2118 | -
Selenate adenylyltransferase | ATP C10H12N5O13P3 + H+ + Selenate ⇌ Adenylylselenate + Diphosphate | cytosol | 2.7.7.4 | ABAYE2790 and ABAYE2791 | -
O3-Acetyl-L-serine acetate-lyase (adding hydrogen sulfide), cytosol | O-Acetyl-L-serine + Selenide → Acetate + 2 H+ + Selenocysteine | cytosol | 2.5.1.47 | ABAYE3184 or ABAYE3696 | -
Selenocysteine lyase (nadph) | Nicotinamide adenine dinucleotide phosphate - reduced + Selenocysteine ⇌ L-Alanine + Nicotinamide adenine dinucleotide phosphate + Selenide | cytosol | - | ABAYE2250 | -